1232659.5 (emmamglass/PATHGENN): Drug metabolism - other enzymes
Organism: Haemophilus influenzae 2019
9 reactions and 10 genes.
The model file names no subsystems; reactions are grouped by the subsystem or pathway that their identifiers have in BiGG, VMH, KEGG or MetaCyc, so a group may be only a fragment of its pathway.
The model names genes by KEGG entries, such as hin:HI1153. These are probably homologs, not this organism's own genes.

1. 6-Methylthiopurine 5'-Monophosphate Ribonucleotide:Diphosphate Phospho-D-Ribosyltransferase, EC 2.4.2.8
   6-Methylmercaptopurine + PRPP <-> 6-Methylthioinosine-5'-monophosphate + PPi + H+  (cytosol)
   Genes: hin:HI1153

2. 6-Thioinosine 5'-Monophosphate:Diphosphate Phospho-D-Ribosyltransferase, EC 2.4.2.8
   Mercaptopurine + PRPP <-> 6-Thioinosine 5'-monophosphate + PPi + H+  (cytosol)
   Genes: hin:HI1153

3. 6-thioinosine 5'-monophosphate:NAD+ oxidoreductase, EC 1.1.1.205
   6-Thioinosine 5'-monophosphate + H2O + NAD <-> 6-Thioxanthine 5'-monophosphate + NADH + H+  (cytosol)
   Genes: hin:HI0221 or cbla:CBLAS_0458

4. 6-Thioxanthine 5'-Monophosphate:L-Glutamine Amido-Ligase (Amp-Forming), EC 6.3.5.2
   H2O + ATP + L-Glutamine + 6-Thioxanthine 5'-monophosphate <-> 6-Thioguanosine monophosphate + PPi + AMP + L-Glutamate + 3 H+  (cytosol)
   Genes: hia:H733_0116

5. 6-Thioguanosine Monophosphate:Diphosphate Phospho-D-Ribosyltransferase, EC 2.4.2.8
   Thioguanine + PRPP <-> 6-Thioguanosine monophosphate + PPi + H+  (cytosol)
   Genes: hin:HI1153

6. 5'-deoxy-5-fluorocytidine aminohydrolase, EC 3.5.4.5
   5'-Deoxy-5-fluorocytidine + H2O + H+ <-> Doxifluridine + NH3  (cytosol)
   Genes: dau:Daud_2046 or hip:CGSHiEE_04275

7. 5-fluorouridine:phosphate alpha-D-ribosyltransferase, EC 2.4.2.3
   5-FU + Ribose 1-phosphate -> 5-Fluorouridine + Phosphate  (cytosol)
   Genes: hiw:NTHI477_01325

8. ATP:5-fluorouridine 5'-phosphotransferase, EC 2.7.1.48
   5-Fluorouridine + ATP <-> 5-Fluorouridine monophosphate + ADP + H+  (cytosol)
   Genes: abat:CFX1CAM_0174 or hif:HIBPF_19560

9. ATP:5-fluorodeoxyuridine 5'-phosphotransferase, EC 2.7.1.21
   Floxuridine + ATP <-> 5-Fluorodeoxyuridine monophosphate + ADP + H+  (cytosol)
   Genes: hip:CGSHiEE_00345

Genes: hin:HI0221, cbla:CBLAS_0458, hin:HI1153, abat:CFX1CAM_0174, hif:HIBPF_19560, dau:Daud_2046, hip:CGSHiEE_04275, hia:H733_0116, hiw:NTHI477_01325, hip:CGSHiEE_00345